SRR9221912.asm1 (Gibbons-Lab/2021_microbiome_course_data): Galactose metabolism
Organism: an organism or community that the file does not name
4 reactions and 2 genes.
The model file names no subsystems; reactions are grouped by the subsystem or pathway that their identifiers have in BiGG, VMH, KEGG or MetaCyc, so a group may be only a fragment of its pathway.

- D-Galactose 6-phosphate <=> D-Tagatose 6-phosphate in the cytosol. Galactose-6-phosphate isomerase, encoded by k141_13_21. MetaNetX MNXR99928.
- CTP + D-Tagatose 6-phosphate => CDP + H+ + D-Tagatose 1,6-biphosphate in the cytosol. CT6PT, encoded by k141_25_139.
- D-Tagatose 6-phosphate + UTP => H+ + D-Tagatose 1,6-biphosphate + UDP in the cytosol. UT6PT, encoded by k141_25_139.
- Alpha-D-Galactose 1-phosphate + H+ + UTP <=> Diphosphate + UDPgalactose in the cytosol. Galactose 1 phosphate uridylyltransferase (EC 2.7.7.10, 2.7.7.64), no gene assigned. Rhea 14209, 14210; KEGG R00502; MetaNetX MNXR100014.